Rhodosporidium toruloides-GEM_v1.3.0 (ranaabarghout/kinGEMs): Transport (part 2 of 8)
Organism: Rhodotorula toruloides NP11
1567 reactions and 129 genes.
The model file names no subsystems; reactions are grouped by the subsystem or pathway that their identifiers have in BiGG, VMH, KEGG or MetaCyc, so a group may be only a fragment of its pathway.

193. AMP transport, cytoplasm-lipid particle (r_3586)
   AMP [cytoplasm] → AMP [lipid particle]
   Note: Modeling reaction required for intercellular transport, gene unknown

194. diphosphate transport, cytoplasm-lipid particle (r_3587)
   diphosphate [cytoplasm] → diphosphate [lipid particle]
   Note: Modeling reaction required for intercellular transport, gene unknown

195. H2O transport, cytoplasm-lipid particle (r_3596)
   H2O [cytoplasm] → H2O [lipid particle]
   Rhea 29667; MetaNetX MNXR98641;MNXR98643
   Note: Modeling reaction required for intercellular transport, gene unknown

196. ATP transport, cytoplasm-cell envelope (r_3601)
   ATP [cytoplasm] → ATP [cell envelope]
   Note: Modeling reaction required for intercellular transport, gene unknown

197. ADP transport, cytoplasm-cell envelope (r_3602)
   ADP [cytoplasm] → ADP [cell envelope]
   Note: Modeling reaction required for intercellular transport, gene unknown

198. H+ transport, cytoplasm-cell envelope (r_3603)
   H+ [cytoplasm] → H+ [cell envelope]
   Rhea 29667; MetaNetX MNXR98641;MNXR98643
   Note: Modeling reaction required for intercellular transport, gene unknown

199. H2O transport, cytoplasm-cell envelope (r_3604)
   H2O [cytoplasm] → H2O [cell envelope]
   Rhea 29667; MetaNetX MNXR98641;MNXR98643
   Note: Modeling reaction required for intercellular transport, gene unknown

200. phosphate transport, cytoplasm-cell envelope (r_3605)
   phosphate [cytoplasm] → phosphate [cell envelope]
   Note: Modeling reaction required for intercellular transport, gene unknown

201. H2O transport, cytoplasm-vacuolar membrane (r_3648)
   H2O [cytoplasm] → H2O [vacuolar membrane]
   Rhea 29667; MetaNetX MNXR98641;MNXR98643
   Note: Modeling reaction required for intercellular transport, gene unknown

202. phosphate transport, cytoplasm-vacuolar membrane (r_3649)
   phosphate [cytoplasm] → phosphate [vacuolar membrane]
   Note: Modeling reaction required for intercellular transport, gene unknown

203. H+ transport, cytoplasm-vacuolar membrane (r_3650)
   H+ [cytoplasm] → H+ [vacuolar membrane]
   Rhea 29667; MetaNetX MNXR98641;MNXR98643
   Note: Modeling reaction required for intercellular transport, gene unknown

204. ATP transport, cytoplasm-vacuolar membrane (r_3651)
   ATP [cytoplasm] → ATP [vacuolar membrane]
   Note: Modeling reaction required for intercellular transport, gene unknown

205. ADP transport, cytoplasm-vacuolar membrane (r_3652)
   ADP [cytoplasm] → ADP [vacuolar membrane]
   Note: Modeling reaction required for intercellular transport, gene unknown

206. carbon dioxide transport, cytoplasm-vacuolar membrane (r_3653)
   carbon dioxide [cytoplasm] → carbon dioxide [vacuolar membrane]
   Note: Modeling reaction required for intercellular transport, gene unknown

207. H2O transport, cytoplasm-Golgi membrane (r_3662)
   H2O [cytoplasm] → H2O [Golgi membrane]
   Rhea 29667; MetaNetX MNXR98641;MNXR98643
   Note: Modeling reaction required for intercellular transport, gene unknown

208. phosphate transport, cytoplasm-Golgi membrane (r_3663)
   phosphate [cytoplasm] → phosphate [Golgi membrane]
   Note: Modeling reaction required for intercellular transport, gene unknown

209. H+ transport, cytoplasm-Golgi membrane (r_3664)
   H+ [cytoplasm] → H+ [Golgi membrane]
   Rhea 29667; MetaNetX MNXR98641;MNXR98643
   Note: Modeling reaction required for intercellular transport, gene unknown

210. carbon dioxide transport, cytoplasm-Golgi membrane (r_3665)
   carbon dioxide [cytoplasm] → carbon dioxide [Golgi membrane]
   Note: Modeling reaction required for intercellular transport, gene unknown

211. ATP transport, cytoplasm-Golgi membrane (r_3666)
   ATP [cytoplasm] → ATP [Golgi membrane]
   Note: Modeling reaction required for intercellular transport, gene unknown

212. ADP transport, cytoplasm-Golgi membrane (r_3667)
   ADP [cytoplasm] → ADP [Golgi membrane]
   Note: Modeling reaction required for intercellular transport, gene unknown

213. H2O transport, cytoplasm-mitochondrial membrane (r_3668)
   H2O [cytoplasm] → H2O [mitochondrial membrane]
   Rhea 29667; MetaNetX MNXR98641;MNXR98643
   Note: Modeling reaction required for intercellular transport, gene unknown

214. carbon dioxide transport, cytoplasm-mitochondrial membrane (r_3669)
   carbon dioxide [cytoplasm] → carbon dioxide [mitochondrial membrane]
   Note: Modeling reaction required for intercellular transport, gene unknown

215. coenzyme A transport, mitochondrial membrane-cytoplasm (r_3680)
   coenzyme A [mitochondrial membrane] → coenzyme A [cytoplasm]
   Note: Modeling reaction required for intercellular transport, gene unknown

216. phosphate transport, ER-ER membrane (r_3940)
   phosphate [endoplasmic reticulum] → phosphate [endoplasmic reticulum membrane]
   Note: Modeling reaction required for intercellular transport, gene unknown

217. H+ transport, mitochondrion-mitochondrial membrane (r_3957)
   H+ [mitochondrion] → H+ [mitochondrial membrane]
   Rhea 29667; MetaNetX MNXR98641;MNXR98643
   Note: Modeling reaction required for intercellular transport, gene unknown

218. CMP transport, mitochondrion-mitochondrial membrane (r_3959)
   CMP [mitochondrion] → CMP [mitochondrial membrane]
   Note: Modeling reaction required for intercellular transport, gene unknown

219. phosphate transport, mitochondrion-mitochondrial membrane (r_3961)
   phosphate [mitochondrion] → phosphate [mitochondrial membrane]
   Note: Modeling reaction required for intercellular transport, gene unknown

220. diphosphate transport, mitochondrion-mitochondrial membrane (r_3962)
   diphosphate [mitochondrion] → diphosphate [mitochondrial membrane]
   Note: Modeling reaction required for intercellular transport, gene unknown

221. Sodium transport ATPase 5 (EC 3.6.3.7) (r_4224)
   ATP [cytoplasm] + H2O [cytoplasm] + sodium [cytoplasm] → ADP [cytoplasm] + H+ [cytoplasm] + phosphate [cytoplasm] + sodium [extracellular]
   Genes: RHTO_03868
   Note: Included by getModelFromHomology

222. Calcium-transporting ATPase 2 (EC 3.6.3.8) (Vacuolar Ca(2+)-ATPase) (r_4237)
   H2O [vacuole] + Ca(2+) [cytoplasm] + ATP [vacuole] → H+ [vacuole] + phosphate [vacuole] + Ca(2+) [vacuole] + ADP [vacuole]
   Genes: RHTO_01994
   Note: Included by getModelFromHomology

223. Calcium-transporting ATPase 2 (EC 3.6.3.8) (Vacuolar Ca(2+)-ATPase) (r_4238)
   H2O [cytoplasm] + Ca(2+) [cytoplasm] + ATP [vacuole] → H+ [vacuole] + phosphate [vacuole] + Ca(2+) [vacuole] + ADP [vacuole]
   Genes: RHTO_04826
   Note: Included by getModelFromHomology

224. Probable phospholipid-transporting ATPase DNF3 (EC 3.6.3.1) (Aminophospholipid translocase) (APT) (Phospholipid translocase) (PLT) (r_4308)
   H2O [endoplasmic reticulum membrane] + ATP [endoplasmic reticulum membrane] + phospholipid [endoplasmic reticulum membrane] → H+ [endoplasmic reticulum membrane] + phosphate [endoplasmic reticulum membrane] + phospholipid [Golgi membrane] + ADP [endoplasmic reticulum membrane]
   Genes: RHTO_03050 or RHTO_05083
   Note: Included by getModelFromHomology

225. Copper-transporting ATPase (EC 3.6.3.54) (Cu(2+)-ATPase) (r_4334)
   ATP [cytoplasm] + H2O [cytoplasm] + Cu2(+) [cytoplasm] → ADP [cytoplasm] + H+ [cytoplasm] + phosphate [cytoplasm] + Cu2(+) [Golgi]
   Genes: RHTO_02966
   Note: Included by getModelFromHomology

226. fatty acyl-CoA transport via ABC system (C18:3) (t_0080)
   linolenoyl-CoA [cytoplasm] + ATP [cytoplasm] + H2O [cytoplasm] → linolenoyl-CoA [peroxisome] + ADP [cytoplasm] + H+ [cytoplasm] + phosphate [cytoplasm]

227. cardiolipin (1-18:1, 2-18:1, 3-18:1, 4-18:1) [mitochondrial membrane] SLIME rxn (t_0851)
   cardiolipin (1-18:1, 2-18:1, 3-18:1, 4-18:1) [mitochondrial membrane] → 1.458 cardiolipin backbone [mitochondrial membrane] + 1.1298 C18:1 chain [cytoplasm]

228. cardiolipin transport (r_4061)
   cardiolipin backbone [mitochondrial membrane] → cardiolipin backbone [cytoplasm]
   Note: Modeling reaction required for intercellular transport, gene unknown

229. cardiolipin (1-18:1, 2-18:1, 3-18:1, 4-18:2) [mitochondrial membrane] SLIME rxn (t_0852)
   cardiolipin (1-18:1, 2-18:1, 3-18:1, 4-18:2) [mitochondrial membrane] → 0.28044 C18:2 chain [cytoplasm] + 1.456 cardiolipin backbone [mitochondrial membrane] + 0.84738 C18:1 chain [cytoplasm]

230. cardiolipin (1-18:1, 2-18:1, 3-18:1, 4-18:3) [mitochondrial membrane] SLIME rxn (t_0853)
   cardiolipin (1-18:1, 2-18:1, 3-18:1, 4-18:3) [mitochondrial membrane] → 0.27843 C18:3 chain [cytoplasm] + 1.454 cardiolipin backbone [mitochondrial membrane] + 0.84738 C18:1 chain [cytoplasm]

231. cardiolipin (1-18:1, 2-18:2, 3-18:1, 4-18:2) [mitochondrial membrane] SLIME rxn (t_0854)
   cardiolipin (1-18:1, 2-18:2, 3-18:1, 4-18:2) [mitochondrial membrane] → 0.56088 C18:2 chain [cytoplasm] + 1.4539 cardiolipin backbone [mitochondrial membrane] + 0.56492 C18:1 chain [cytoplasm]

232. cardiolipin (1-18:1, 2-18:2, 3-18:1, 4-18:3) [mitochondrial membrane] SLIME rxn (t_0855)
   cardiolipin (1-18:1, 2-18:2, 3-18:1, 4-18:3) [mitochondrial membrane] → 0.28044 C18:2 chain [cytoplasm] + 0.27843 C18:3 chain [cytoplasm] + 1.4519 cardiolipin backbone [mitochondrial membrane] + 0.56492 C18:1 chain [cytoplasm]

233. cardiolipin (1-18:1, 2-18:3, 3-18:1, 4-18:3) [mitochondrial membrane] SLIME rxn (t_0856)
   cardiolipin (1-18:1, 2-18:3, 3-18:1, 4-18:3) [mitochondrial membrane] → 0.55686 C18:3 chain [cytoplasm] + 1.4499 cardiolipin backbone [mitochondrial membrane] + 0.56492 C18:1 chain [cytoplasm]

234. phosphatidylglycerol (1-16:0, 2-18:1) [mitochondrial membrane] SLIME rxn (t_0865)
   phosphatidylglycerol (1-16:0, 2-18:1) [mitochondrial membrane] → 0.749 phosphatidylglycerol backbone [mitochondrial membrane] + 0.25642 C16:0 chain [cytoplasm] + 0.28246 C18:1 chain [cytoplasm]

235. phosphatidylglycerol transport (r_4060)
   phosphatidylglycerol backbone [mitochondrial membrane] → phosphatidylglycerol backbone [cytoplasm]
   Note: Modeling reaction required for intercellular transport, gene unknown

236. phosphatidylglycerol (1-16:0, 2-18:2) [mitochondrial membrane] SLIME rxn (t_0866)
   phosphatidylglycerol (1-16:0, 2-18:2) [mitochondrial membrane] → 0.28044 C18:2 chain [cytoplasm] + 0.74698 phosphatidylglycerol backbone [mitochondrial membrane] + 0.25642 C16:0 chain [cytoplasm]

237. phosphatidylglycerol (1-16:0, 2-18:3) [mitochondrial membrane] SLIME rxn (t_0867)
   phosphatidylglycerol (1-16:0, 2-18:3) [mitochondrial membrane] → 0.27843 C18:3 chain [cytoplasm] + 0.74497 phosphatidylglycerol backbone [mitochondrial membrane] + 0.25642 C16:0 chain [cytoplasm]

238. phosphatidylglycerol (1-18:0, 2-18:1) [mitochondrial membrane] SLIME rxn (t_0868)
   phosphatidylglycerol (1-18:0, 2-18:1) [mitochondrial membrane] → 0.77706 phosphatidylglycerol backbone [mitochondrial membrane] + 0.28448 C18:0 chain [cytoplasm] + 0.28246 C18:1 chain [cytoplasm]

239. phosphatidylglycerol (1-18:0, 2-18:2) [mitochondrial membrane] SLIME rxn (t_0869)
   phosphatidylglycerol (1-18:0, 2-18:2) [mitochondrial membrane] → 0.28044 C18:2 chain [cytoplasm] + 0.77504 phosphatidylglycerol backbone [mitochondrial membrane] + 0.28448 C18:0 chain [cytoplasm]

240. phosphatidylglycerol (1-18:0, 2-18:3) [mitochondrial membrane] SLIME rxn (t_0870)
   phosphatidylglycerol (1-18:0, 2-18:3) [mitochondrial membrane] → 0.27843 C18:3 chain [cytoplasm] + 0.77303 phosphatidylglycerol backbone [mitochondrial membrane] + 0.28448 C18:0 chain [cytoplasm]

241. r_1110_reverse
   ADP [mitochondrion] + ATP [cytoplasm] → ADP [cytoplasm] + ATP [mitochondrion]
   Genes: RHTO_05106

242. r_1115_reverse
   ammonium [cytoplasm] → ammonium [extracellular]
   Genes: RHTO_01680 or RHTO_01846

243. r_1213_reverse
   H+ [cytoplasm] + L-lysine [cytoplasm] → H+ [extracellular] + L-lysine [extracellular]
   Genes: RHTO_00393 or RHTO_00398 or RHTO_00931 or RHTO_01079 or RHTO_01344 or RHTO_01346 or RHTO_02350 or RHTO_07341 or RHTO_07825 or RHTO_07913 or RHTO_07915

244. r_1244_reverse
   H+ [cytoplasm] + phosphate [cytoplasm] → H+ [extracellular] + phosphate [extracellular]
   Genes: RHTO_01284 or RHTO_01558 or RHTO_06822

245. r_1258_reverse
   H+ [cytoplasm] + sodium [extracellular] → H+ [extracellular] + sodium [cytoplasm]
   Genes: RHTO_02942 or RHTO_03431 or RHTO_07452

246. r_1277_reverse
   H2O [cytoplasm] → H2O [extracellular]
   Genes: RHTO_05733 or RHTO_05734

247. r_1644_reverse
   ADP [nucleus] → ADP [cytoplasm]

248. r_1645_reverse
   ADP [endoplasmic reticulum] → ADP [cytoplasm]

249. r_1656_reverse
   AMP [cytoplasm] → AMP [nucleus]

250. r_1660_reverse
   ATP [nucleus] → ATP [cytoplasm]

251. r_1661_reverse
   ATP [endoplasmic reticulum] → ATP [cytoplasm]

252. r_1691_reverse
   carbon dioxide [endoplasmic reticulum] → carbon dioxide [cytoplasm]

253. r_1694_reverse
   carbon dioxide [cytoplasm] → carbon dioxide [nucleus]

254. r_1695_reverse
   carbon dioxide [peroxisome] → carbon dioxide [cytoplasm]

255. r_1696_reverse
   carbon dioxide [mitochondrion] → carbon dioxide [cytoplasm]

256. r_1697_reverse
   carbon dioxide [extracellular] → carbon dioxide [cytoplasm]

257. r_1698_reverse
   coenzyme A [endoplasmic reticulum] → coenzyme A [cytoplasm]

258. r_1699_reverse
   coenzyme A [nucleus] → coenzyme A [cytoplasm]

259. r_1700_reverse
   coenzyme A [cytoplasm] → coenzyme A [peroxisome]

260. r_1747_reverse
   diphosphate [peroxisome] → diphosphate [cytoplasm]

261. r_1801_reverse
   GDP [cytoplasm] → GDP [Golgi]

262. r_1802_reverse
   GDP [nucleus] → GDP [cytoplasm]

263. r_1825_reverse
   H+ [endoplasmic reticulum] → H+ [cytoplasm]

264. r_1826_reverse
   H+ [Golgi] → H+ [cytoplasm]

265. r_1827_reverse
   H+ [lipid particle] → H+ [cytoplasm]

266. r_1829_reverse
   H+ [nucleus] → H+ [cytoplasm]

267. r_1830_reverse
   H+ [peroxisome] → H+ [cytoplasm]

268. r_1831_reverse
   H+ [vacuole] → H+ [cytoplasm]

269. r_1839_reverse
   hydrogen peroxide [nucleus] → hydrogen peroxide [cytoplasm]

270. r_1964_reverse
   NADPH [endoplasmic reticulum] → NADPH [cytoplasm]

271. r_1965_reverse
   ammonium [mitochondrion] → ammonium [cytoplasm]

272. r_1977_reverse
   oxygen [endoplasmic reticulum] → oxygen [cytoplasm]

273. r_1978_reverse
   oxygen [mitochondrion] → oxygen [cytoplasm]

274. r_1979_reverse
   oxygen [cytoplasm] → oxygen [extracellular]

275. r_1980_reverse
   oxygen [peroxisome] → oxygen [cytoplasm]

276. r_2008_reverse
   phosphate [vacuole] → phosphate [cytoplasm]

277. r_2032_reverse
   diphosphate [mitochondrion] → diphosphate [cytoplasm]

278. r_2094_reverse
   H2O [endoplasmic reticulum] → H2O [cytoplasm]

279. r_2095_reverse
   H2O [Golgi] → H2O [cytoplasm]

280. r_2096_reverse
   H2O [mitochondrion] → H2O [cytoplasm]

281. r_2097_reverse
   H2O [nucleus] → H2O [cytoplasm]

282. r_2098_reverse
   H2O [peroxisome] → H2O [cytoplasm]

283. r_2099_reverse
   H2O [vacuole] → H2O [cytoplasm]

284. r_2125_reverse
   coenzyme A [lipid particle] → coenzyme A [cytoplasm]

285. r_3525_reverse
   H+ [endoplasmic reticulum membrane] → H+ [cytoplasm]

286. r_3526_reverse
   H2O [endoplasmic reticulum membrane] → H2O [cytoplasm]

287. r_3527_reverse
   carbon dioxide [endoplasmic reticulum membrane] → carbon dioxide [cytoplasm]

288. r_3528_reverse
   coenzyme A [endoplasmic reticulum membrane] → coenzyme A [cytoplasm]

289. r_3529_reverse
   NADPH [endoplasmic reticulum membrane] → NADPH [cytoplasm]

290. r_3531_reverse
   oxygen [endoplasmic reticulum membrane] → oxygen [cytoplasm]

291. r_3532_reverse
   NADH [endoplasmic reticulum membrane] → NADH [cytoplasm]

292. r_3533_reverse
   NAD [endoplasmic reticulum membrane] → NAD [cytoplasm]

293. r_3536_reverse
   diphosphate [endoplasmic reticulum membrane] → diphosphate [cytoplasm]

294. r_3537_reverse
   phosphate [endoplasmic reticulum membrane] → phosphate [cytoplasm]

295. r_3540_reverse
   CMP [endoplasmic reticulum membrane] → CMP [cytoplasm]

296. r_3543_reverse
   ATP [endoplasmic reticulum membrane] → ATP [cytoplasm]

297. r_3544_reverse
   AMP [endoplasmic reticulum membrane] → AMP [cytoplasm]

298. r_3583_reverse
   NADPH [lipid particle] → NADPH [cytoplasm]

299. r_3585_reverse
   ATP [lipid particle] → ATP [cytoplasm]

300. r_3586_reverse
   AMP [lipid particle] → AMP [cytoplasm]

301. r_3587_reverse
   diphosphate [lipid particle] → diphosphate [cytoplasm]

302. r_3596_reverse
   H2O [lipid particle] → H2O [cytoplasm]

303. r_3601_reverse
   ATP [cell envelope] → ATP [cytoplasm]

304. r_3602_reverse
   ADP [cell envelope] → ADP [cytoplasm]

305. r_3603_reverse
   H+ [cell envelope] → H+ [cytoplasm]

306. r_3604_reverse
   H2O [cell envelope] → H2O [cytoplasm]

307. r_3605_reverse
   phosphate [cell envelope] → phosphate [cytoplasm]

308. r_3648_reverse
   H2O [vacuolar membrane] → H2O [cytoplasm]

309. r_3649_reverse
   phosphate [vacuolar membrane] → phosphate [cytoplasm]

310. r_3650_reverse
   H+ [vacuolar membrane] → H+ [cytoplasm]

311. r_3651_reverse
   ATP [vacuolar membrane] → ATP [cytoplasm]

312. r_3652_reverse
   ADP [vacuolar membrane] → ADP [cytoplasm]

313. r_3653_reverse
   carbon dioxide [vacuolar membrane] → carbon dioxide [cytoplasm]

314. r_3662_reverse
   H2O [Golgi membrane] → H2O [cytoplasm]

315. r_3663_reverse
   phosphate [Golgi membrane] → phosphate [cytoplasm]

316. r_3664_reverse
   H+ [Golgi membrane] → H+ [cytoplasm]

317. r_3665_reverse
   carbon dioxide [Golgi membrane] → carbon dioxide [cytoplasm]

318. r_3666_reverse
   ATP [Golgi membrane] → ATP [cytoplasm]

319. r_3667_reverse
   ADP [Golgi membrane] → ADP [cytoplasm]

320. r_3668_reverse
   H2O [mitochondrial membrane] → H2O [cytoplasm]

321. r_3669_reverse
   carbon dioxide [mitochondrial membrane] → carbon dioxide [cytoplasm]

322. r_3680_reverse
   coenzyme A [cytoplasm] → coenzyme A [mitochondrial membrane]

323. r_3957_reverse
   H+ [mitochondrial membrane] → H+ [mitochondrion]

324. r_3959_reverse
   CMP [mitochondrial membrane] → CMP [mitochondrion]

325. r_3961_reverse
   phosphate [mitochondrial membrane] → phosphate [mitochondrion]

326. r_3962_reverse
   diphosphate [mitochondrial membrane] → diphosphate [mitochondrion]

327. r_4154_reverse
   H+ [cytoplasm] + diacetyl [nucleus] + NADH [nucleus] → NAD [nucleus] + (R)-acetoin [nucleus]
   Genes: RHTO_04102

328. r_4163_reverse
   L-lysine [cytoplasm] → L-lysine [vacuole]
   Genes: RHTO_02539

329. t_0874_reverse
   linoleate [endoplasmic reticulum membrane] → linoleate [cytoplasm]

330. t_0875_reverse
   linolenate [endoplasmic reticulum membrane] → linolenate [cytoplasm]

331. t_0879_reverse
   linoleate [cell envelope] → linoleate [cytoplasm]

332. t_0880_reverse
   linolenate [cell envelope] → linolenate [cytoplasm]

333. y300001_reverse
   decane [cytoplasm] → decane [extracellular]
   Genes: RHTO_00266 or RHTO_01810 or RHTO_02583 or RHTO_07037

334. y300002_reverse
   hexadecane [cytoplasm] → hexadecane [extracellular]
   Genes: RHTO_00266 or RHTO_01810 or RHTO_02583 or RHTO_07037

335. y300017_reverse
   linoleate [peroxisome] → linoleate [cytoplasm]
   Genes: RHTO_03603

336. y300021_reverse
   dodecane [cytoplasm] → dodecane [extracellular]
   Genes: RHTO_00266 or RHTO_01810 or RHTO_02583 or RHTO_07037

337. deoxyhypusine synthase, cytosolic/mitochondrial (r_0331), EC 2.5.1.46
   H2O [cytoplasm] + spermidine [cytoplasm] + ubiquinone-6 [mitochondrion] → 4-aminobutanal [cytoplasm] + trimethylenediamine [cytoplasm] + ubiquinol-6 [mitochondrion]
   Genes: RHTO_06932
   MetaNetX MNXR136013
   Note: Included by getModelFromHomology

338. 4-aminobutanal transport (r_1607)
   4-aminobutanal [cytoplasm] → 4-aminobutanal [mitochondrion]
   Note: Modeling reaction required for intercellular transport, gene unknown

339. r_1607_reverse
   4-aminobutanal [mitochondrion] → 4-aminobutanal [cytoplasm]

340. (R)-mevalonate transport (r_1096)
   (R)-mevalonate [extracellular] → (R)-mevalonate [cytoplasm]
   Note: Modeling reaction required for intercellular transport, gene unknown

341. r_1096_reverse
   (R)-mevalonate [cytoplasm] → (R)-mevalonate [extracellular]

342. (R,R)-butanediol transport (r_1097)
   (R,R)-2,3-butanediol [cytoplasm] → (R,R)-2,3-butanediol [extracellular]
   Note: Modeling reaction required for intercellular transport, gene unknown

343. r_1097_reverse
   (R,R)-2,3-butanediol [extracellular] → (R,R)-2,3-butanediol [cytoplasm]

344. 2-oxoadipate and 2-oxoglutarate transport (r_1099)
   2-oxoadipic acid [mitochondrion] + 2-oxoglutarate [cytoplasm] → 2-oxoadipic acid [cytoplasm] + 2-oxoglutarate [mitochondrion]
   Genes: RHTO_03731
   Note: Included by getModelFromHomology

345. r_1099_reverse
   2-oxoadipic acid [cytoplasm] + 2-oxoglutarate [mitochondrion] → 2-oxoadipic acid [mitochondrion] + 2-oxoglutarate [cytoplasm]
   Genes: RHTO_03731

346. AKG transporter, mitochonrial (r_1112)
   2-oxoglutarate [cytoplasm] + citrate [mitochondrion] → 2-oxoglutarate [mitochondrion] + citrate [cytoplasm]
   Genes: RHTO_05609 or RHTO_08140
   Note: Included by getModelFromHomology

347. oxoglutarate/malate exchange (r_2132)
   (S)-malate [cytoplasm] + 2-oxoglutarate [mitochondrion] → (S)-malate [mitochondrion] + 2-oxoglutarate [cytoplasm]
   Genes: RHTO_03731
   Note: Included by getModelFromHomology

348. 2-oxoglutarate transport (r_1587)
   2-oxoglutarate [cytoplasm] → 2-oxoglutarate [nucleus]
   Note: Modeling reaction required for intercellular transport, gene unknown

349. r_1587_reverse
   2-oxoglutarate [nucleus] → 2-oxoglutarate [cytoplasm]

350. AKG transporter, peroxisome (r_1647)
   2-oxoglutarate [cytoplasm] → 2-oxoglutarate [peroxisome]
   Note: Modeling reaction required for intercellular transport, gene unknown

351. r_1647_reverse
   2-oxoglutarate [peroxisome] → 2-oxoglutarate [cytoplasm]

352. alpha-ketoglutarate/malate transporter (r_1652)
   (S)-malate [extracellular] + 2-oxoglutarate [cytoplasm] → (S)-malate [cytoplasm] + 2-oxoglutarate [extracellular]
   Note: Modeling reaction required for intercellular transport, gene unknown

353. malate transport (r_1226)
   (S)-malate [cytoplasm] + phosphate [mitochondrion] → (S)-malate [mitochondrion] + phosphate [cytoplasm]
   Genes: RHTO_06493
   Note: Included by getModelFromHomology

354. citrate/malate antiport (r_1689)
   (S)-malate [cytoplasm] + citrate [peroxisome] → (S)-malate [peroxisome] + citrate [cytoplasm]
   Note: Modeling reaction required for intercellular transport, gene unknown

355. malate/oxaloacetate shuttle (r_1930)
   (S)-malate [peroxisome] + oxaloacetate [cytoplasm] → (S)-malate [cytoplasm] + oxaloacetate [peroxisome]
   Note: Modeling reaction required for intercellular transport, gene unknown

356. r_1652_reverse
   (S)-malate [cytoplasm] + 2-oxoglutarate [extracellular] → (S)-malate [extracellular] + 2-oxoglutarate [cytoplasm]

357. L-malate transport (r_1901)
   (S)-malate [extracellular] → (S)-malate [cytoplasm]
   Note: Modeling reaction required for intercellular transport, gene unknown

358. r_1901_reverse
   (S)-malate [cytoplasm] → (S)-malate [extracellular]

359. r_1930_reverse
   (S)-malate [cytoplasm] + oxaloacetate [peroxisome] → (S)-malate [peroxisome] + oxaloacetate [cytoplasm]

360. r_1689_reverse
   (S)-malate [peroxisome] + citrate [cytoplasm] → (S)-malate [cytoplasm] + citrate [peroxisome]

361. r_1688_reverse
   citrate [peroxisome] + isocitrate [cytoplasm] → citrate [cytoplasm] + isocitrate [peroxisome]

362. citrate/isocitrate antiport (r_1688)
   citrate [cytoplasm] + isocitrate [peroxisome] → citrate [peroxisome] + isocitrate [cytoplasm]
   Note: Modeling reaction required for intercellular transport, gene unknown

363. r_1112_reverse
   2-oxoglutarate [mitochondrion] + citrate [cytoplasm] → 2-oxoglutarate [cytoplasm] + citrate [mitochondrion]
   Genes: RHTO_05609 or RHTO_08140

364. r_1588_reverse
   2-oxoglutarate [cytoplasm] → 2-oxoglutarate [extracellular]

365. 2-oxoglutarate transport (r_1588)
   2-oxoglutarate [extracellular] → 2-oxoglutarate [cytoplasm]
   Note: Modeling reaction required for intercellular transport, gene unknown

366. r_1686_reverse
   citrate [cytoplasm] → citrate [extracellular]

367. citrate transport (r_1686)
   citrate [extracellular] → citrate [cytoplasm]
   Note: Modeling reaction required for intercellular transport, gene unknown

368. oxaloacetate transport (r_1239)
   H+ [cytoplasm] + oxaloacetate [cytoplasm] → H+ [mitochondrion] + oxaloacetate [mitochondrion]
   Genes: RHTO_00349
   Note: Included by getModelFromHomology

369. oxaloacetate transport (r_1988)
   oxaloacetate [cytoplasm] → oxaloacetate [extracellular]
   Note: Modeling reaction required for intercellular transport, gene unknown

370. r_1988_reverse
   oxaloacetate [extracellular] → oxaloacetate [cytoplasm]

371. 3-hexaprenyl-4,5-dihydroxybenzoate transport (r_1100)
   3-hexaprenyl-4,5-dihydroxybenzoic acid [cytoplasm] → 3-hexaprenyl-4,5-dihydroxybenzoic acid [mitochondrion]
   Note: Modeling reaction required for intercellular transport, gene unknown

372. r_1100_reverse
   3-hexaprenyl-4,5-dihydroxybenzoic acid [mitochondrion] → 3-hexaprenyl-4,5-dihydroxybenzoic acid [cytoplasm]

373. 5-formyltetrahydrofolic acid transport (r_1103)
   5-formyltetrahydrofolic acid [extracellular] → 5-formyltetrahydrofolic acid [cytoplasm]
   Note: Modeling reaction required for intercellular transport, gene unknown

374. r_1103_reverse
   5-formyltetrahydrofolic acid [cytoplasm] → 5-formyltetrahydrofolic acid [extracellular]

375. 8-Amino-7-oxononanoate transport (r_1104)
   8-amino-7-oxononanoate [extracellular] + H+ [extracellular] → 8-amino-7-oxononanoate [cytoplasm] + H+ [cytoplasm]
   Genes: RHTO_05288
   Note: Included by getModelFromHomology

376. r_1104_reverse
   8-amino-7-oxononanoate [cytoplasm] + H+ [cytoplasm] → 8-amino-7-oxononanoate [extracellular] + H+ [extracellular]
   Genes: RHTO_05288

377. acetate transport (r_1106)
   acetate [cytoplasm] → acetate [extracellular]
   Genes: RHTO_07127
   Note: Included by getModelFromHomology

378. r_1106_reverse
   acetate [extracellular] → acetate [cytoplasm]
   Genes: RHTO_07127

379. acetate transport (r_1635)
   acetate [cytoplasm] → acetate [nucleus]
   Note: Modeling reaction required for intercellular transport, gene unknown

380. r_1635_reverse
   acetate [nucleus] → acetate [cytoplasm]

381. ceramide-2' (sphinganine:n-C24:0OH) transport (r_1121)
   ceramide-2' (C24) [endoplasmic reticulum] → ceramide-2' (C24) [Golgi]
   Note: Modeling reaction required for intercellular transport, gene unknown

382. r_1121_reverse
   ceramide-2' (C24) [Golgi] → ceramide-2' (C24) [endoplasmic reticulum]

383. ceramide-2' (sphinganine:n-C26:0OH) transport (r_1122)
   ceramide-2' (C26) [endoplasmic reticulum] → ceramide-2' (C26) [Golgi]
   Note: Modeling reaction required for intercellular transport, gene unknown

384. r_1122_reverse
   ceramide-2' (C26) [Golgi] → ceramide-2' (C26) [endoplasmic reticulum]

385. ceramide-3 (Phytosphingosine:n-C24:0OH) transport (r_1123)
   ceramide-3 (C24) [endoplasmic reticulum] → ceramide-3 (C24) [Golgi]
   Note: Modeling reaction required for intercellular transport, gene unknown

386. r_1123_reverse
   ceramide-3 (C24) [Golgi] → ceramide-3 (C24) [endoplasmic reticulum]

387. ceramide-3 (Phytosphingosine:n-C26:0OH) transport (r_1124)
   ceramide-3 (C26) [endoplasmic reticulum] → ceramide-3 (C26) [Golgi]
   Note: Modeling reaction required for intercellular transport, gene unknown

388. r_1124_reverse
   ceramide-3 (C26) [Golgi] → ceramide-3 (C26) [endoplasmic reticulum]

389. choline transport (r_1125)
   choline [extracellular] + H+ [extracellular] → choline [cytoplasm] + H+ [cytoplasm]
   Genes: RHTO_05288
   Note: Included by getModelFromHomology

390. Protein PNS1 (pH nine-sensitive protein 1) (r_4332)
   choline [cytoplasm] → choline [extracellular]
   Genes: RHTO_04601
   Note: Included by getModelFromHomology

391. r_4332_reverse
   choline [extracellular] → choline [cytoplasm]
   Genes: RHTO_04601

392. r_1684_reverse
   choline [cytoplasm] → choline [cell envelope]

393. choline transport (r_1684)
   choline [cell envelope] → choline [cytoplasm]
   Note: Modeling reaction required for intercellular transport, gene unknown

394. CTP transport (r_1130)
   CMP [mitochondrion] + CTP [cytoplasm] + H+ [cytoplasm] → CMP [cytoplasm] + CTP [mitochondrion] + H+ [mitochondrion]
   Genes: RHTO_04787
   Note: Included by getModelFromHomology

395. CTP transport, mitochondrion-mitochondrial membrane (r_3960)
   CTP [mitochondrion] → CTP [mitochondrial membrane]
   Note: Modeling reaction required for intercellular transport, gene unknown

396. r_3960_reverse
   CTP [mitochondrial membrane] → CTP [mitochondrion]

397. CTP/CMP antiport (r_1131)
   CMP [mitochondrion] + CTP [cytoplasm] + 2 H+ [cytoplasm] → CMP [cytoplasm] + CTP [mitochondrion] + 2 H+ [mitochondrion]
   Genes: RHTO_04787
   Note: Included by getModelFromHomology

398. D-lactate transport (r_1136)
   (R)-lactate [extracellular] + H+ [extracellular] → (R)-lactate [cytoplasm] + H+ [cytoplasm]
   Genes: RHTO_06945
   Note: Identified from homology to Yarrowia lipolytica

399. D-lactate transport (r_1137)
   (R)-lactate [cytoplasm] + H+ [cytoplasm] → (R)-lactate [mitochondrion] + H+ [mitochondrion]
   Note: Modeling reaction required for intercellular transport, gene unknown

400. r_1138_reverse
   (R)-lactate [mitochondrion] + pyruvate [cytoplasm] → (R)-lactate [cytoplasm] + pyruvate [mitochondrion]

401. D-lactate/pyruvate antiport (r_1138)
   (R)-lactate [cytoplasm] + pyruvate [mitochondrion] → (R)-lactate [mitochondrion] + pyruvate [cytoplasm]
   Note: Modeling reaction required for intercellular transport, gene unknown

402. pyruvate transport (r_2034)
   H+ [cytoplasm] + pyruvate [cytoplasm] → H+ [mitochondrion] + pyruvate [mitochondrion]
   Genes: RHTO_02579 and RHTO_00085
   Note: Identified from homology, manual curation

403. r_1254_reverse
   H+ [cytoplasm] + pyruvate [cytoplasm] → H+ [extracellular] + pyruvate [extracellular]
   Genes: RHTO_06945

404. pyruvate transport (r_1254)
   H+ [extracellular] + pyruvate [extracellular] → H+ [cytoplasm] + pyruvate [cytoplasm]
   Genes: RHTO_06945
   Note: Identified from homology to Yarrowia lipolytica

405. r_1136_reverse
   (R)-lactate [cytoplasm] + H+ [cytoplasm] → (R)-lactate [extracellular] + H+ [extracellular]
   Genes: RHTO_06945

406. episterol transport (r_1146)
   episterol [extracellular] → episterol [cytoplasm]
   Genes: RHTO_00266 or RHTO_01810 or RHTO_02583 or RHTO_04782 or RHTO_07037
   Note: Identified from homology to Yarrowia lipolytica

407. episterol transport, cytoplasm-ER membrane (r_3549)
   episterol [cytoplasm] → episterol [endoplasmic reticulum membrane]
   Note: Modeling reaction required for intercellular transport, gene unknown

408. episterol transport, ER membrane-lipid particle (r_3717)
   episterol [endoplasmic reticulum membrane] → episterol [lipid particle]
   Note: Modeling reaction required for intercellular transport, gene unknown

409. r_3717_reverse
   episterol [lipid particle] → episterol [endoplasmic reticulum membrane]

410. r_3549_reverse
   episterol [endoplasmic reticulum membrane] → episterol [cytoplasm]

411. r_1146_reverse
   episterol [cytoplasm] → episterol [extracellular]
   Genes: RHTO_00266 or RHTO_01810 or RHTO_02583 or RHTO_04782 or RHTO_07037

412. ergosterol transport (r_1147)
   ergosterol [extracellular] → ergosterol [cytoplasm]
   Genes: RHTO_00266 or RHTO_01810 or RHTO_02583 or RHTO_04782 or RHTO_07037
   Note: Identified from homology to Yarrowia lipolytica

413. ergosterol transport (r_1759)
   ergosterol [cytoplasm] → ergosterol [lipid particle]
   Note: Modeling reaction required for intercellular transport, gene unknown

414. r_1759_reverse
   ergosterol [lipid particle] → ergosterol [cytoplasm]

415. ergosterol transport (r_1760)
   ergosterol [cytoplasm] → ergosterol [cell envelope]
   Note: Modeling reaction required for intercellular transport, gene unknown

416. r_1760_reverse
   ergosterol [cell envelope] → ergosterol [cytoplasm]

417. ergosterol transport, cytoplasm-ER membrane (r_3552)
   ergosterol [cytoplasm] → ergosterol [endoplasmic reticulum membrane]
   Note: Modeling reaction required for intercellular transport, gene unknown

418. r_3552_reverse
   ergosterol [endoplasmic reticulum membrane] → ergosterol [cytoplasm]

419. r_1147_reverse
   ergosterol [cytoplasm] → ergosterol [extracellular]
   Genes: RHTO_00266 or RHTO_01810 or RHTO_02583 or RHTO_04782 or RHTO_07037

420. r_1758_reverse
   ergosterol [cytoplasm] → ergosterol [endoplasmic reticulum]

421. ergosterol transport (r_1758)
   ergosterol [endoplasmic reticulum] → ergosterol [cytoplasm]
   Note: Modeling reaction required for intercellular transport, gene unknown

422. ergosterol transport, ER-ER membrane (r_3939)
   ergosterol [endoplasmic reticulum] → ergosterol [endoplasmic reticulum membrane]
   Note: Modeling reaction required for intercellular transport, gene unknown

423. r_3939_reverse
   ergosterol [endoplasmic reticulum membrane] → ergosterol [endoplasmic reticulum]

424. ethanolamine transport (r_1149)
   ethanolamine [extracellular] → ethanolamine [cytoplasm]
   Note: Modeling reaction required for intercellular transport, gene unknown

425. r_1149_reverse
   ethanolamine [cytoplasm] → ethanolamine [extracellular]

426. fecosterol transport (r_1161)
   fecosterol [extracellular] → fecosterol [cytoplasm]
   Genes: RHTO_00266 or RHTO_01810 or RHTO_02583 or RHTO_04782 or RHTO_07037
   Note: Identified from homology to Yarrowia lipolytica

427. fecosterol transport, cytoplasm-ER membrane (r_3550)
   fecosterol [cytoplasm] → fecosterol [endoplasmic reticulum membrane]
   Note: Modeling reaction required for intercellular transport, gene unknown

428. fecosterol transport, ER membrane-lipid particle (r_3718)
   fecosterol [endoplasmic reticulum membrane] → fecosterol [lipid particle]
   Note: Modeling reaction required for intercellular transport, gene unknown

429. r_3718_reverse
   fecosterol [lipid particle] → fecosterol [endoplasmic reticulum membrane]

430. r_3550_reverse
   fecosterol [endoplasmic reticulum membrane] → fecosterol [cytoplasm]

431. r_1161_reverse
   fecosterol [cytoplasm] → fecosterol [extracellular]
   Genes: RHTO_00266 or RHTO_01810 or RHTO_02583 or RHTO_04782 or RHTO_07037

432. GDP-mannose antiport (r_1165)
   GDP-alpha-D-mannose [cytoplasm] + GMP [Golgi] → GDP-alpha-D-mannose [Golgi] + GMP [cytoplasm]
   Genes: RHTO_04948
   Note: Included by getModelFromHomology

433. r_1803_reverse
   GDP-alpha-D-mannose [Golgi] → GDP-alpha-D-mannose [cytoplasm]

434. GDP-alpha-D-mannose transport (r_1803)
   GDP-alpha-D-mannose [cytoplasm] → GDP-alpha-D-mannose [Golgi]
   Note: Modeling reaction required for intercellular transport, gene unknown

435. glycero-3-phospho-1-inositol transport (r_1169)
   1-(sn-glycero-3-phospho)-1D-myo-inositol [extracellular] → 1-(sn-glycero-3-phospho)-1D-myo-inositol [cytoplasm]
   Genes: RHTO_03814
   Note: Included by getModelFromHomology